2016_02_09_model (marichards/methanococcus): Chorismate Synthesis
Organism: an organism or community that the file does not name
9 reactions and 8 genes.

reaction | equation | compartment | EC | gene rule | PMID
rxn01269[c0]: Prephenate:NADP+ oxidoreductase(decarboxylating) | NADP + Prephenate -> CO2 + NADPH + p-hydroxyphenylpyruvate | cytosol | 1.3.1.13, 1.3.1.43 | mmp1514 | -
rxn01739[c0]: ATP:shikimate 3-phosphotransferase | ATP + Shikimate <-> ADP + 3-phosphoshikimate | cytosol | 2.7.1.71 | mmp0320 | -
rxn02476[c0]: Phosphoenolpyruvate:3-phosphoshikimate | Phosphoenolpyruvate + 3-phosphoshikimate <-> H+ + Phosphate + 5-O--1-Carboxyvinyl-3-phosphoshikimate | cytosol | 2.5.1.19 | mmp1205 | -
rxn01255[c0]: 5-O-(1-Carboxyvinyl)-3-phosphoshikimate phosphate-lyase | 5-O--1-Carboxyvinyl-3-phosphoshikimate -> H+ + Phosphate + Chorismate | cytosol | 4.2.3.5 | mmp1333 | -
rxn01740[c0]: Shikimate:NADP+ 5-oxidoreductase | NADP + Shikimate <-> H+ + NADPH + 3-Dehydroshikimate | cytosol | 1.1.1.25, 1.1.1.282 | mmp0936 | -
rxn01268[c0]: Prephenate:NAD+ oxidoreductase(decarboxylating) | NAD + Prephenate -> CO2 + NADH + p-hydroxyphenylpyruvate | cytosol | 1.3.1.12, 1.3.1.43, 1.3.1.52 | mmp1514 | -
rxn01332[c0]: Phosphoenolpyruvate:D-erythrose-4-phosphate | H2O + Phosphoenolpyruvate + D-Erythrose4-phosphate -> H+ + DAHP + Phosphate | cytosol | 2.5.1.54, 4.1.2.15 | mmp1528 | -
rxn02212[c0]: 2-Dehydro-3-deoxy-D-arabino-heptonate 7-phosphate phosphate-lyase | DAHP -> H+ + 5-Dehydroquinate + Phosphate | cytosol | 4.2.3.4, 4.6.1.3 | mmp0006 | -
rxn02213[c0]: 3-Dehydroquinate hydro-lyase | 5-Dehydroquinate -> H2O + 3-Dehydroshikimate | cytosol | 4.2.1.10 | mmp1394 | -